Rhizobium leguminosarum bv. viciae 3841 SEED model (ModelSEED/ProjectNotebooks): Sucrose utilization
Organism: Rhizobium johnstonii 3841
3 reactions and 5 genes.

- H2O + Melitose <=> D-Fructose + Melibiose in the cytosol. Raffinose fructohydrolase (EC 3.2.1.26), encoded by peg.6258.
- ATP + D-Fructose <=> ADP + D-fructose-6-phosphate in the cytosol. ATP:D-fructose 6-phosphotransferase (EC 2.7.1.1), encoded by (peg.4951) or (peg.525) or (peg.534) or (peg.684).
- H2O + 6-Phosphosucrose <=> D-glucose-6-phosphate + D-Fructose in the cytosol. Sucrose 6-phosphate fructohydrolase (EC 3.2.1.26), encoded by peg.6258.